Glycolysis / Gluconeogenesis in an organism or community that the file does not name
Subsystem of Paenibacillus_SEED_model (davidarturolr/BCOM4102), a genome-scale metabolic model of an organism or community that the file does not name. It holds 21 reactions and 26 genes.
The model file names no subsystems; reactions are grouped by the subsystem or pathway that their identifiers have in BiGG, VMH, KEGG or MetaCyc, so a group may be only a fragment of its pathway.

1. ITP oxaloacetate carboxy lyase adding ITP phosphoenolpyruvate forming, EC 4.1.1.32
   Oxaloacetate + ITP <=> CO2 + Phosphoenolpyruvate + IDP  (cytosol_0)
   Genes: fig|6666666.757261.peg.4006

2. ATP pyruvate 2 O phosphotransferase, EC 2.7.1.40
   ATP + Pyruvate <=> ADP + Phosphoenolpyruvate + H+  (cytosol_0)
   Genes: fig|6666666.757261.peg.3357 or fig|6666666.757261.peg.4491

3. 2 phospho D glycerate hydro lyase phosphoenolpyruvate forming, EC 4.2.1.11
   2-Phospho-D-glycerate <=> H2O + Phosphoenolpyruvate  (cytosol_0)
   Genes: fig|6666666.757261.peg.1582 or fig|6666666.757261.peg.1126

4. Salicin 6-phosphate glucohydrolase, EC 3.2.1.86
   H2O + Salicin-6P => beta-D-Glucose 6-phosphate + Saligenin  (cytosol_0)
   Genes: fig|6666666.757261.peg.2080 or fig|6666666.757261.peg.2080

5. beta-D-Glucose 6-phosphate ketol-isomerase, EC 5.3.1.9
   beta-D-Glucose 6-phosphate <=> D-fructose-6-phosphate  (cytosol_0)
   Genes: fig|6666666.757261.peg.4588

6. ATP beta D glucose 6 phosphotransferase, EC 2.7.1.1, 2.7.1.2
   ATP + beta-D-Glucose <=> ADP + H+ + beta-D-Glucose 6-phosphate  (cytosol_0)
   Genes: fig|6666666.757261.peg.1568 or fig|6666666.757261.peg.190 or fig|6666666.757261.peg.200

7. alpha-D-Glucose 6-phosphate ketol-isomerase, EC 5.1.3.15, 5.3.1.9
   D-glucose-6-phosphate <=> beta-D-Glucose 6-phosphate  (cytosol_0)
   Genes: fig|6666666.757261.peg.4588

8. D-Glyceraldehyde-3-phosphate:NAD+ oxidoreductase(phosphorylating), EC 1.2.1.12, 1.2.1.59
   NAD + Phosphate + Glyceraldehyde3-phosphate <=> NADH + H+ + 1,3-Bisphospho-D-glycerate  (cytosol_0)
   Genes: fig|6666666.757261.peg.1578

9. ATP:3-phospho-D-glycerate 1-phosphotransferase, EC 2.7.2.3
   ATP + 3-Phosphoglycerate <=> ADP + 1,3-Bisphospho-D-glycerate  (cytosol_0)
   Genes: fig|6666666.757261.peg.1579

10. 3 phospho D glycerate 1 2 phosphomutase, EC 5.4.2.1, 5.4.2.4
   H+ + 1,3-Bisphospho-D-glycerate <=> DPG  (cytosol_0)
   Genes: fig|6666666.757261.peg.941

11. GTP oxaloacetate carboxy lyase adding GTPphosphoenolpyruvate forming, EC 4.1.1.32
   Oxaloacetate + GTP => CO2 + GDP + Phosphoenolpyruvate  (cytosol_0)
   Genes: fig|6666666.757261.peg.4006

12. (S)-Lactate:NAD+ oxidoreductase, EC 1.1.1.27
   NAD + L-Lactate <=> NADH + Pyruvate + H+  (cytosol_0)
   Genes: fig|6666666.757261.peg.1573 or fig|6666666.757261.peg.1573

13. pyruvate thiamin diphosphate acetaldehydetransferase decarboxylating, EC 1.2.4.1, 2.2.1.6, 4.1.1.1
   Pyruvate + TPP + H+ => CO2 + 2-Hydroxyethyl-ThPP  (cytosol_0)
   Genes: (fig|6666666.757261.peg.4560 and fig|6666666.757261.peg.4561) or (fig|6666666.757261.peg.3292 and fig|6666666.757261.peg.3293)

14. 2-(alpha-Hydroxyethyl)thiamine diphosphate:lipoamide, EC 1.2.4.1
   Lipoamide + 2-Hydroxyethyl-ThPP <=> TPP + S-Acetyldihydrolipoamide  (cytosol_0)
   Genes: fig|6666666.757261.peg.3293 and fig|6666666.757261.peg.3292

15. acetyl-CoA:enzyme N6-(dihydrolipoyl)lysine S-acetyltransferase, EC 2.3.1.12
   Acetyl-CoA + Dihydrolipoamide <=> CoA + S-Acetyldihydrolipoamide  (cytosol_0)
   Genes: fig|6666666.757261.peg.3294

16. D glyceraldehyde 3 phosphate aldose ketose isomerase, EC 5.3.1.1
   Glyceraldehyde3-phosphate <=> Glycerone-phosphate  (cytosol_0)
   Genes: fig|6666666.757261.peg.1580

17. Arbutin 6-phosphate glucohydrolase, EC 3.2.1.86
   H2O + Arbutin-6P => Quinol + beta-D-Glucose 6-phosphate  (cytosol_0)
   Genes: fig|6666666.757261.peg.2080 or fig|6666666.757261.peg.2080

18. 2-Phospho-D-glycerate 2,3-phosphomutase, EC 5.4.2.1, 5.4.2.11, 5.4.2.12
   2-Phospho-D-glycerate <=> 3-Phosphoglycerate  (cytosol_0)
   Genes: fig|6666666.757261.peg.1581

19. Ethanol:NAD+ oxidoreductase, EC 1.1.1.1, 1.1.1.71
   NAD + Ethanol <=> NADH + H+ + Acetaldehyde  (cytosol_0)
   Genes: fig|6666666.757261.peg.2339 or fig|6666666.757261.peg.2339

20. Acetaldehyde:NAD+ oxidoreductase, EC 1.2.1.3, 1.2.1.5
   H2O + NAD + Acetaldehyde => NADH + Acetate + 2 H+  (cytosol_0)
   Genes: fig|6666666.757261.peg.357 or fig|6666666.757261.peg.2288

21. alpha-D-Glucose 1-phosphate 1,6-phosphomutase, EC 5.4.2.2, 5.4.2.5
   Glucose-1-phosphate <=> D-glucose-6-phosphate  (cytosol_0)
   Genes: fig|6666666.757261.peg.3976 or fig|6666666.757261.peg.107

Genes: fig|6666666.757261.peg.3293, fig|6666666.757261.peg.3292, fig|6666666.757261.peg.4006, fig|6666666.757261.peg.3357, fig|6666666.757261.peg.4491, fig|6666666.757261.peg.2080, fig|6666666.757261.peg.1578, fig|6666666.757261.peg.357, fig|6666666.757261.peg.2288, fig|6666666.757261.peg.4588, fig|6666666.757261.peg.1573, fig|6666666.757261.peg.1580, fig|6666666.757261.peg.3294, fig|6666666.757261.peg.1568, fig|6666666.757261.peg.190, fig|6666666.757261.peg.200, fig|6666666.757261.peg.1579, fig|6666666.757261.peg.1581, fig|6666666.757261.peg.2339, fig|6666666.757261.peg.4560, fig|6666666.757261.peg.4561, fig|6666666.757261.peg.1582, fig|6666666.757261.peg.1126, fig|6666666.757261.peg.941, fig|6666666.757261.peg.3976, fig|6666666.757261.peg.107